A KEGG organism pathway
Organism: Dickeya parazeae (Prokaryotes > Bacteria > Enterobacteria > Dickeya)
Projected from a reference pathway through KEGG orthologs, so not all of it need apply to this organism.

Reaction sequence 1
(1) Nitrate => Nitrite. Nitrite + Acceptor + H2O <=> Nitrate + Reduced acceptor (R00798, EC 1.7.99.-). Catalysed by nitrate reductase / nitrite oxidoreductase, alpha subunit: Dd586_1818; nitrate reductase / nitrite oxidoreductase, beta subunit: Dd586_1819; assimilatory nitrate reductase catalytic subunit: Dd586_2702; nitrate reductase gamma subunit: Dd586_1821.
(2) Nitrite => Ammonia. Ammonia + 3 NAD+ + 2 H2O <=> Nitrite + 3 NADH + 3 H+ (R00787, EC 1.7.1.4). Catalysed by nitrite reductase [NAD(P)H]: Dd586_2703. Alternatively: Ammonia + 3 NADP+ + 2 H2O <=> Nitrite + 3 NADPH + 3 H+ (R00789, EC 1.7.1.4). Catalysed by nitrite reductase [NAD(P)H]: Dd586_2703.

Further reactions
  Nitrate => Nitrite. Nitrate + Hydroquinone <=> Nitrite + Quinone + H2O (R09497, EC 1.7.5.1). Catalysed by nitrate reductase / nitrite oxidoreductase, alpha subunit: Dd586_1818; nitrate reductase / nitrite oxidoreductase, beta subunit: Dd586_1819; nitrate reductase gamma subunit: Dd586_1821.

Name of this pathway: Nitrogen cycle - Dickeya parazeae
KEGG pathway ddc01310
Class: Pathway map

Modules complete in this genome
  Assimilatory nitrate reduction, nitrate => ammonia (M00531)
